iCBI665_updated (TrinhLab/ctherm-gem): Histidine metabolism
Organism: an organism or community that the file does not name
11 reactions and 13 genes.
The model file names no subsystems; reactions are grouped by the subsystem or pathway that their identifiers have in BiGG, VMH, KEGG or MetaCyc, so a group may be only a fragment of its pathway.

- ATP + ribose-5-phosphate -> H+ + AMP + PRPP in the unknownCompartment1. ATP D ribose 5 phosphate diphosphotransferase (EC 2.7.6.1), encoded by CLO1313_RS01115_CDS_1.
- ATP + PRPP <-> PPi + H+ + Phosphoribosyl-ATP in the unknownCompartment1. 1 5 phospho D ribosyl ATP diphosphate phospho alpha D ribosyl transferase (EC 2.4.2.17), encoded by CLO1313_RS02125_CDS_1 or CLO1313_RS02130_CDS_1.
- H2O + Phosphoribosyl-ATP -> PPi + 2 H+ + Phosphoribosyl-AMP in the unknownCompartment1. Phosphoribosyl ATP pyrophosphohydrolase (EC 3.6.1.31), encoded by CLO1313_RS02170_CDS_1.
- H2O + Phosphoribosyl-AMP -> phosphoribosylformiminoaicar-phosphate in the unknownCompartment1. 1 5 phospho D ribosyl AMP 1 6 hydrolase (EC 3.5.4.19), encoded by CLO1313_RS02170_CDS_1.
- H+ + phosphoribosylformiminoaicar-phosphate -> phosphoribulosylformimino-AICAR-phosphate in the unknownCompartment1. N 5 Phospho D ribosylformimino 5 amino 1 5 phospho D ribosyl 4 imidazolecarboxamide ketol isomerase (EC 5.3.1.16), encoded by CLO1313_RS02160_CDS_1.
- L-Glutamine + phosphoribulosylformimino-AICAR-phosphate <-> 2 H+ + L-Glutamate + D-erythro-imidazol-glycerol-phosphate + AICAR in the unknownCompartment1. R04558 (EC 2.4.2.-, 4.1.3.-, 4.3.2.), encoded by CLO1313_RS02165_CDS_1 or CLO1313_RS02155_CDS_1.
- L-Glutamate + imidazole acetol-phosphate <-> 2-Oxoglutarate + L-histidinol-phosphate in the unknownCompartment1. 5 Amino 2 oxopentanoate 2 oxoglutarate aminotransferase (EC 2.6.1.9), encoded by CLO1313_RS02140_CDS_1 or CLO1313_RS08165_CDS_1.
- H2O + L-histidinol-phosphate -> Phosphate + L-Histidinol in the unknownCompartment1. L Histidinol phosphate phosphohydrolase (EC 3.1.3.15), encoded by CLO1313_RS07575_CDS_1.
- D-erythro-imidazol-glycerol-phosphate -> H2O + imidazole acetol-phosphate in the unknownCompartment1. D erythro 1 Imidazol 4 ylglycerol 3 phosphate hydro lyase (EC 4.2.1.19), encoded by CLO1313_RS02145_CDS_1.
- H2O + NAD + Imidazole acetaldehyde -> 2 H+ + NADH + 4-Imidazoleacetate in the unknownCompartment1. Imidazole acetaldehyde NAD plus oxidoreductase (EC 1.2.1.3), encoded by CLO1313_RS14795_CDS_1.
- H+ + L-Histidine -> CO2 + Histamine in the unknownCompartment1. L histidine carboxy lyase histamine forming (EC 4.1.1.22, 4.1.1.28), encoded by CLO1313_RS02950_CDS_1.